A KEGG organism pathway
Organism: Geobacillus sp. LC300 (Prokaryotes > Bacteria > Bacilli > Geobacillus)
Genes are placed on KEGG's reference pathway by orthology. The organism may not use every step.
Only part of this genome's gene assignments is listed here.

## Reactions
* L-Aspartate => 4-Phospho-L-aspartate. ATP + L-Aspartate <=> ADP + 4-Phospho-L-aspartate (R00480, EC 2.7.2.4). Catalysed by aspartate kinase: IB49_08370, IB49_16615.
* Sulfate => Adenylyl sulfate. ATP + Sulfate <=> Diphosphate + Adenylyl sulfate (R00529, EC 2.7.7.4). Catalysed by sulfate adenylyltransferase: sat (IB49_12600).
* Pyruvate + L-Aspartate 4-semialdehyde => (2S,4S)-4-Hydroxy-2,3,4,5-tetrahydrodipicolinate. L-Aspartate 4-semialdehyde + Pyruvate <=> (2S,4S)-4-Hydroxy-2,3,4,5-tetrahydrodipicolinate + H2O (R10147, EC 4.3.3.7). Catalysed by 4-hydroxy-tetrahydrodipicolinate synthase: IB49_16620.
* (2S,4S)-4-Hydroxy-2,3,4,5-tetrahydrodipicolinate => 2,3,4,5-Tetrahydrodipicolinate. 2,3,4,5-Tetrahydrodipicolinate + NAD+ + H2O <=> (2S,4S)-4-Hydroxy-2,3,4,5-tetrahydrodipicolinate + NADH + H+ (R04198, EC 1.17.1.8). Catalysed by 4-hydroxy-tetrahydrodipicolinate reductase: IB49_02690.
* (2S,4S)-4-Hydroxy-2,3,4,5-tetrahydrodipicolinate => 2,3,4,5-Tetrahydrodipicolinate. 2,3,4,5-Tetrahydrodipicolinate + NADP+ + H2O <=> (2S,4S)-4-Hydroxy-2,3,4,5-tetrahydrodipicolinate + NADPH + H+ (R04199, EC 1.17.1.8). Catalysed by 4-hydroxy-tetrahydrodipicolinate reductase: IB49_02690.

## Other genes on the map
* IB49_16610: aspartate-semialdehyde dehydrogenase [K00133; EC 1.2.1.11]

The pathway described above: Monobactam biosynthesis - Geobacillus sp. LC300
KEGG pathway gel00261
Class: Metabolism > Biosynthesis of other secondary metabolites
